Phycisphaera-mikurensis (paromita98/RECONSTRUCTION-OF-GENOME-SCALE-METABOLIC-MODEL): L-leucine degradation III
Organism: Phycisphaera mikurensis
21 reactions.

1. Ethanol:NAD+ oxidoreductase (rxn00543_c0), EC 1.1.1.1
   NAD + Ethanol ⇌ H+ + NADH + Acetaldehyde  (cytosol)

2. Glycerol:NAD+ oxidoreductase (rxn00763_c0), EC 1.1.1.1
   NAD + Glycerol ⇌ H+ + NADH + D-Glyceraldehyde  (cytosol)

3. L-Leucine:2-oxoglutarate aminotransferase (rxn00806_c0), EC 2.6.1.42
   2-Oxoglutarate + L-Leucine ⇌ L-Glutamate + 4MOP  (cytosol)

4. L-Valine:2-oxoglutarate aminotransferase (rxn00903_c0), EC 2.6.1.42
   2-Oxoglutarate + L-Valine ⇌ L-Glutamate + 3-Methyl-2-oxobutanoate  (cytosol)

5. L-Isoleucine:2-oxoglutarate aminotransferase (rxn01575_c0), EC 2.6.1.42
   2-Oxoglutarate + L-Isoleucine ⇌ L-Glutamate + 3MOP  (cytosol)

6. (3S)-3-Methyl-2-oxopentanoate carboxy-lyase (rxn02748_c0), EC 4.1.1.72
   H+ + 3MOP → CO2 + 2-Methylbutanal  (cytosol)

7. Retinol:NAD+ oxidoreductase (rxn01530_c0), EC 1.1.1.1
   NAD + Retinol ⇌ H+ + NADH + Retinal  (cytosol)

8. Propane-1,3-diol:NAD+ 1-oxidoreductase (rxn01710_c0), EC 1.1.1.1
   H+ + NADH + Propanal ⇌ NAD + Optal  (cytosol)

9. Phenylethylalcohol:NAD+ oxidoreductase (rxn01902_c0), EC 1.1.1.1
   NAD + 2-phenylethanol ⇌ H+ + NADH + alpha-Tolualdehyde  (cytosol)

10. 4-Hydroxyphenylethanol:NAD+ oxidoreductase (rxn02996_c0), EC 1.1.1.1
   NAD + Tyrosol ⇌ H+ + NADH + 4-Hydroxyphenylacetaldehyde  (cytosol)

11. rxn03282 (rxn03282_c0), EC 1.1.1.1
   NAD + 5beta-Cholestane-3alpha,7alpha,26-triol ⇌ H+ + NADH + 3alpha,7alpha-Dihydroxy-5beta-cholestan-26-al  (cytosol)

12. 3,4-Dihydroxyphenylethyleneglycol:NAD+ oxidoreductase (rxn03333_c0), EC 1.1.1.1
   NAD + 3,4-Dihydroxyphenylethyleneglycol ⇌ H+ + NADH + 3,4-Dihydroxymandelaldehyde  (cytosol)

13. 3-Methylbutanol:NAD(P) oxidoreductase (rxn03955_c0), EC 1.1.1.1
   NAD + Isoamyl alcohol ⇌ H+ + NADH + 3-Methylbutanal  (cytosol)

14. 1-hydroxymethylnaphthalene:NAD+ oxidoreductase (rxn04726_c0), EC 1.1.1.1
   NAD + 1-Naphthalenemethanol ⇌ H+ + NADH + 1-Naphthaldehyde  (cytosol)

15. (2-naphthyl)methanol:NAD+ oxidoreductase (rxn04736_c0), EC 1.1.1.1
   NAD + (2-Naphthyl)methanol ⇌ H+ + NADH + 2-Naphthaldehyde  (cytosol)

16. Trichloroethanol:NAD+ oxidoreductase (rxn04908_c0), EC 1.1.1.1
   H+ + NADH + Chloral hydrate → H2O + NAD + Trichloroethanol  (cytosol)

17. alcophosphamide:NAD+ oxidoreductase (rxn11809_c0), EC 1.1.1.1
   H+ + NADH + Aldophosphamide ⇌ NAD + Alcophosphamide  (cytosol)

18. 2-phenyl-1,3-propanediol monocarbamate:NAD+ oxidoreductase (rxn11834_c0), EC 1.1.1.1
   NAD + 2-Phenyl-1,3-propanediol monocarbamate ⇌ H+ + NADH + 3-Carbamoyl-2-phenylpropionaldehyde  (cytosol)

19. 4-hydroxy-5-phenyltetrahydro-1,3-oxazin-2-one:NAD+ oxidoreductase (rxn11838_c0), EC 1.1.1.1
   NAD + 4-Hydroxy-5-phenyltetrahydro-1,3-oxazin-2-one ⇌ H+ + NADH + 5-Phenyl-1,3-oxazinane-2,4-dione  (cytosol)

20. trans-3-Chloro-2-propene-1-ol:NAD+ oxidoreductase (rxn14054_c0), EC 1.1.1.1
   NAD + trans-3-Chloro-2-propene-1-ol ⇌ H+ + NADH + 3-Chloroallyl aldehyde  (cytosol)

21. cis-3-Chloro-2-propene-1-ol:NAD+ oxidoreductase (rxn14089_c0), EC 1.1.1.1
   NAD + cis-3-Chloro-2-propene-1-ol ⇌ H+ + NADH + cis-3-Chloroallyl aldehyde  (cytosol)